Lysine metabolism in Streptococcus pneumoniae SV36
Subsystem of AGORA2 Streptococcus pneumoniae SV36, a genome-scale metabolic model of Streptococcus pneumoniae SV36, version 2.01. It holds 8 reactions and 8 genes.

1. 4-hydroxy-tetrahydrodipicolinate synthase (4HTHDS)
   L-Aspartate 4-semialdehyde + Pyruvate <-> 4-hydroxy-tetrahydrodipicolinate + H2O + H+  (cytosol)
   Genes: 497739.3.1678.peg or 497739.3.837.peg

2. 4-hydroxy-tetrahydrodipicolinate reductase (4HTHDR)
   4-hydroxy-tetrahydrodipicolinate + H+ + NADH <-> H2O + NAD+ + 2,3,4,5-Tetrahydrodipicolinate  (cytosol)
   Genes: 497739.3.1425.peg

3. L,L-diaminopimelate aminotransferase (irreversible) (26DAPLLATi)
   L-glutamate + H2O + H+ + 2,3,4,5-Tetrahydrodipicolinate -> LL-2,6-Diaminoheptanedioate + 2-Oxoglutarate  (cytosol)
   Genes: 497739.3.1975.peg

4. Acetyl-L,L-diaminopimelate aminotransferase (ACEDIPIT), EC 2.6.1.-
   2-Oxoglutarate + N6-Acetyl-LL-2,6-diaminoheptanedioate <-> N Acetyl L 2 amino 6 oxopimelate + L-glutamate  (cytosol)
   Genes: 497739.3.1974.peg

5. 2,3,4,5-Tetrahydrodipicolinate conversion to L-2-Amino-6-oxopimelate (spontaneous) (L2A6OD2s)
   H2O + H+ + 2,3,4,5-Tetrahydrodipicolinate -> L-2-Amino-6-oxopimelate  (cytosol)

6. N-acetyl-L,L-diaminopimelate deacetylase irreversible (DAPDAi)
   H2O + N6-Acetyl-LL-2,6-diaminoheptanedioate -> LL-2,6-Diaminoheptanedioate + Acetate  (cytosol)
   Genes: CGSSPSV36_RS12925

7. diaminopimelate decarboxylase (DAPDC), EC 4.1.1.20
   meso-2,6-Diaminoheptanedioate + H+ -> CO2 + L-lysine  (cytosol)
   Genes: CGSSPSV36_RS12375

8. lysine decarboxylase (LYSDC), EC 4.1.1.18
   H+ + L-lysine -> 1,5-Diaminopentane + CO2  (cytosol)
   Genes: CGSSPSV36_RS07350

Genes: 497739.3.1975.peg, 497739.3.1425.peg, 497739.3.1678.peg, 497739.3.837.peg, 497739.3.1974.peg, CGSSPSV36_RS12925, CGSSPSV36_RS12375, CGSSPSV36_RS07350